GCF_902166045.1 (pascalaldo/bigg_models_data): Nucleotide Metabolism
Organism: an organism or community that the file does not name
42 reactions and 13 genes.
The model file names no subsystems; reactions are grouped by the subsystem or pathway that their identifiers have in BiGG, VMH, KEGG or MetaCyc, so a group may be only a fragment of its pathway.

- AMP + Inorganic triphosphate ⇌ ADP + Diphosphate in the cytosol. Adenylate kinase (Inorganic triphosphate) (EC 2.7.4.3), encoded by CLOINNGCF_902166045_20375. MetaNetX MNXR95451.
- AMP + Inorganic triphosphate ⇌ ADP + Diphosphate in the cytosol. Adenylate kinase (Inorganic triphosphate), encoded by CLOINNGCF_902166045_20375.
- 5-amino-1-(5-phospho-D-ribosyl)imidazole + ATP + Bicarbonate → 5-amino-1-(5-phospho-D-ribosyl)imidazole-4-carboxylate + ADP + H+ + Phosphate in the cytosol. NCAIR synthetase and NCAIR mutase, encoded by CLOINNGCF_902166045_19725.
- Cytidine + DTTP ⇌ CMP + DTDP + H+ in the cytosol. DTTP cytidine 5'-phosphotransferase, encoded by CLOINNGCF_902166045_22860.
- DTTP + NAD+ ⇌ DTDP + NADP+ + H+ in the cytosol. NAD kinase dTTP, encoded by CLOINNGCF_902166045_19480.
- CMP + H2O + H+ → Ammonium + UMP in the cytosol. CMP deaminase (EC 3.5.4.12), encoded by CLOINNGCF_902166045_15260. MetaNetX MNXR96803.
- ATP + Ammonium + UTP → ADP + CTP + 2 H+ + Phosphate in the cytosol. CTP synthase  NH3 (EC 6.3.4.2), encoded by CLOINNGCF_902166045_02095. Rhea 16597, 16598; KEGG R00571; MetaNetX MNXR96944.
- ATP + Cytidine → ADP + CMP + H+ in the cytosol. Cytidine kinase (ATP), encoded by CLOINNGCF_902166045_22860.
- Cytidine + GTP → CMP + GDP + H+ in the cytosol. Cytidine kinase (GTP), encoded by CLOINNGCF_902166045_22860.
- Cytidine + DGTP ⇌ CMP + DGDP + H+ in the cytosol. Cytidylate kinase (dCMP,dGTP), encoded by CLOINNGCF_902166045_22860.
- Cytidine + DATP → CMP + DADP + H+ in the cytosol. DATP cytidine 5'-phosphotransferase, encoded by CLOINNGCF_902166045_22860.
- DATP + Uridine → DADP + UMP + H+ in the cytosol. DATP uridine 5'-phosphotransferase, encoded by CLOINNGCF_902166045_22860.
- Cytidine + DCTP → CMP + DCDP + H+ in the cytosol. DCTP cytidine 5'-phosphotransferase, encoded by CLOINNGCF_902166045_22860.
- DGTP + Uridine → DGDP + UMP + H+ in the cytosol. DGTP uridine 5'-phosphotransferase, encoded by CLOINNGCF_902166045_22860.
- (S)-Dihydroorotate + NAD+ → H+ + NADH + Orotate in the cytosol. Dihydoorotic acid dehydrogenase NAD, encoded by CLOINNGCF_902166045_13505 and CLOINNGCF_902166045_13510.
- ATP + Deoxyribose → 2-Deoxy-D-ribose 5-phosphate + ADP + H+ in the cytosol. Deoxyribokinase, encoded by CLOINNGCF_902166045_09545.
- DTTP + Uridine → DTDP + UMP + H+ in the cytosol. DTTP uridine 5'-phosphotransferase, encoded by CLOINNGCF_902166045_22860.
- Cytidine + DUTP → CMP + DUDP + H+ in the cytosol. DUTP cytidine 5'-phosphotransferase, encoded by CLOINNGCF_902166045_22860.
- Deoxyuridine + Phosphate ⇌ 2-Deoxy-D-ribose 1-phosphate + Uracil in the cytosol. Deoxyuridine phosphorylase, encoded by CLOINNGCF_902166045_01745 or CLOINNGCF_902166045_18575.
- Deoxyadenosine + Phosphate ⇌ 2-Deoxy-D-ribose 1-phosphate + Adenine in the cytosol. Purine-nucleoside phosphorylase (Deoxyadenosine), encoded by CLOINNGCF_902166045_18575.
- Deoxyguanosine + Phosphate ⇌ 2-Deoxy-D-ribose 1-phosphate + Guanine in the cytosol. Purine-nucleoside phosphorylase (Deoxyguanosine), encoded by CLOINNGCF_902166045_18575.
- Deoxyinosine + Phosphate ⇌ 2-Deoxy-D-ribose 1-phosphate + Hypoxanthine in the cytosol. Purine-nucleoside phosphorylase (Deoxyinosine), encoded by CLOINNGCF_902166045_18575.
- Inosine + Phosphate ⇌ Hypoxanthine + Alpha-D-Ribose 1-phosphate in the cytosol. Purine-nucleoside phosphorylase (Inosine), encoded by CLOINNGCF_902166045_18575.
- Adenosine + Phosphate ⇌ Adenine + Alpha-D-Ribose 1-phosphate in the cytosol. Purine-nucleoside phosphorylase (Adenosine), encoded by CLOINNGCF_902166045_18575.
- Phosphate + Xanthosine ⇌ Alpha-D-Ribose 1-phosphate + Xanthine in the cytosol. Purine-nucleoside phosphorylase (Xanthosine), encoded by CLOINNGCF_902166045_18575.
- Cytidine + Phosphate ⇌ Cytosine + Alpha-D-Ribose 1-phosphate in the cytosol. Pyrimidine-nucleoside phosphorylase (cytosine), encoded by CLOINNGCF_902166045_01745.
- DUTP + Uridine → DUDP + UMP + H+ in the cytosol. DUTP uridine 5'-phosphotransferase, encoded by CLOINNGCF_902166045_22860.
- DITP(4-) + H2O → DIMP C10H12N4O7P + Diphosphate + H+ in the cytosol. Nucleoside triphosphate pyrophosphorylase (ditp), encoded by CLOINNGCF_902166045_17840.
- H2O + XTP → Diphosphate + Xanthosine 5'-phosphate + H+ in the cytosol. Nucleoside triphosphate pyrophosphorylase (xtp), encoded by CLOINNGCF_902166045_17840.
- DGTP + H2O → DGMP + Diphosphate + H+ in the cytosol. Nucleoside triphosphate pyrophosphorylase (dgtp), encoded by CLOINNGCF_902166045_17840.
- GTP + H2O → GMP + Diphosphate + H+ in the cytosol. Nucleoside triphosphate pyrophosphorylase (gtp), encoded by CLOINNGCF_902166045_17840.
- H2O + UTP → Diphosphate + UMP + H+ in the cytosol. Nucleoside triphosphate pyrophosphorylase (utp), encoded by CLOINNGCF_902166045_17840.
- H2O + ITP → IMP + Diphosphate + H+ in the cytosol. Nucleoside triphosphate pyrophosphorylase (itp), encoded by CLOINNGCF_902166045_17840.
- Guanosine + Phosphate → Guanine + Alpha-D-Ribose 1-phosphate in the cytosol. Purine-nucleoside phosphorylase (Guanosine), encoded by CLOINNGCF_902166045_18575.
- Phosphate + Uridine → Alpha-D-Ribose 1-phosphate + Uracil in the cytosol. Pyrimidine-nucleoside phosphorylase (uracil), encoded by CLOINNGCF_902166045_01745.
- Cytidine + UTP → CMP + UDP + H+ in the cytosol. UTP cytidine 5'-phosphotransferase, encoded by CLOINNGCF_902166045_22860.
- DCTP + Uridine → DCDP + UMP + H+ in the cytosol. DCTP uridine 5'-phosphotransferase, encoded by CLOINNGCF_902166045_22860.
- Uridine + UTP → UDP + UMP + H+ in the cytosol. UTP uridine 5'-phosphotransferase, encoded by CLOINNGCF_902166045_22860.
- ATP + Uridine → ADP + UMP + H+ in the cytosol. Uridine kinase (ATP:Uridine), encoded by CLOINNGCF_902166045_22860.
- GTP + Uridine → GDP + UMP + H+ in the cytosol. Uridine kinase (GTP:Uridine), encoded by CLOINNGCF_902166045_22860.
- ITP + Uridine → IDP + UMP + H+ in the cytosol. Uridine kinase (ITP:Uridine), encoded by CLOINNGCF_902166045_22860.
- Cytidine + ITP → CMP + IDP + H+ in the cytosol. ITP cytidine 5'-phosphotransferase, encoded by CLOINNGCF_902166045_02185.